Fluorobenzoate degradation - Acinetobacter baumannii AB0057
KEGG pathway abn00364
Organism: Acinetobacter baumannii AB0057 (Prokaryotes > Bacteria > other Gammaproteobacteria > Acinetobacter)
The steps and any description are KEGG's general ones. This genome's genes are matched to them by orthology.
Class: Metabolism > Xenobiotics biodegradation and metabolism

Reactions
2-Fluorobenzoate => 2-Fluorocyclohexadiene-cis,cis-1,2-diol-1-carboxylate. 2-Fluorobenzoate + NADH + H+ + Oxygen <=> 2-Fluorocyclohexadiene-cis,cis-1,2-diol-1-carboxylate + NAD+ (R08100, EC 1.14.12.10). Catalysed by benzoate/toluate 1,2-dioxygenase subunit alpha: AB57_1350; benzoate/toluate 1,2-dioxygenase subunit beta: AB57_1349; benzoate/toluate 1,2-dioxygenase reductase component: AB57_1348.
2-Fluorobenzoate => 6-Fluorocyclohexadiene-cis,cis-1,2-diol-1-carboxylate. 2-Fluorobenzoate + NADH + H+ + Oxygen <=> 6-Fluorocyclohexadiene-cis,cis-1,2-diol-1-carboxylate + NAD+ (R08101, EC 1.14.12.10). Catalysed by benzoate/toluate 1,2-dioxygenase subunit alpha: AB57_1350; benzoate/toluate 1,2-dioxygenase subunit beta: AB57_1349; benzoate/toluate 1,2-dioxygenase reductase component: AB57_1348.
3-Fluorocatechol => 2-Fluoro-cis,cis-muconate. 3-Fluorocatechol + Oxygen <=> 2-Fluoro-cis,cis-muconate (R08114, EC 1.13.11.1). Catalysed by catechol 1,2-dioxygenase: AB57_2181.
5-Fluoromuconolactone => 2-Maleylacetate. 5-Fluoromuconolactone + H2O <=> 2-Maleylacetate + Hydrofluoric acid (R08120, EC 3.1.1.45). Catalysed by carboxymethylenebutenolidase: AB57_1970.
4-Fluorocatechol => 3-Fluoro-cis,cis-muconate. 4-Fluorocatechol + Oxygen <=> 3-Fluoro-cis,cis-muconate (R08115, EC 1.13.11.1). Catalysed by catechol 1,2-dioxygenase: AB57_2181.
3-Fluoro-cis,cis-muconate <=> 4-Fluoromuconolactone (R08116, EC 5.5.1.1). Catalysed by muconate cycloisomerase: AB57_2179.
4-Fluoromuconolactone => 2-Maleylacetate. 4-Fluoromuconolactone + H2O <=> 2-Maleylacetate + Hydrofluoric acid (R08121, EC 3.1.1.45). Catalysed by carboxymethylenebutenolidase: AB57_1970.
3-Fluorobenzoate => 3-Fluorocyclohexadiene-cis,cis-1,2-diol-1-carboxylate. 3-Fluorobenzoate + NADH + Oxygen + H+ <=> 3-Fluorocyclohexadiene-cis,cis-1,2-diol-1-carboxylate + NAD+ (R08108, EC 1.14.12.10). Catalysed by benzoate/toluate 1,2-dioxygenase subunit alpha: AB57_1350; benzoate/toluate 1,2-dioxygenase subunit beta: AB57_1349; benzoate/toluate 1,2-dioxygenase reductase component: AB57_1348.
3-Fluorocyclohexadiene-cis,cis-1,2-diol-1-carboxylate => 3-Fluorocatechol. 3-Fluorocyclohexadiene-cis,cis-1,2-diol-1-carboxylate + NAD+ <=> 3-Fluorocatechol + NADH + CO2 + H+ (R08111, EC 1.3.1.25). Catalysed by dihydroxycyclohexadiene carboxylate dehydrogenase: AB57_1347.
3-Fluorobenzoate => 5-Fluorocyclohexadiene-cis,cis-1,2-diol-1-carboxylate. 3-Fluorobenzoate + NADH + H+ + Oxygen <=> 5-Fluorocyclohexadiene-cis,cis-1,2-diol-1-carboxylate + NAD+ (R08109, EC 1.14.12.10). Catalysed by benzoate/toluate 1,2-dioxygenase subunit alpha: AB57_1350; benzoate/toluate 1,2-dioxygenase subunit beta: AB57_1349; benzoate/toluate 1,2-dioxygenase reductase component: AB57_1348.
5-Fluorocyclohexadiene-cis,cis-1,2-diol-1-carboxylate => 4-Fluorocatechol. 5-Fluorocyclohexadiene-cis,cis-1,2-diol-1-carboxylate + NAD+ <=> 4-Fluorocatechol + NADH + CO2 + H+ (R08112, EC 1.3.1.25). Catalysed by dihydroxycyclohexadiene carboxylate dehydrogenase: AB57_1347.
4-Fluorobenzoate => 4-Fluorocyclohexadiene-cis,cis-1,2-diol-1-carboxylate. 4-Fluorobenzoate + NADH + H+ + Oxygen <=> 4-Fluorocyclohexadiene-cis,cis-1,2-diol-1-carboxylate + NAD+ (R08110, EC 1.14.12.10). Catalysed by benzoate/toluate 1,2-dioxygenase subunit alpha: AB57_1350; benzoate/toluate 1,2-dioxygenase subunit beta: AB57_1349; benzoate/toluate 1,2-dioxygenase reductase component: AB57_1348.
4-Fluorocyclohexadiene-cis,cis-1,2-diol-1-carboxylate => 4-Fluorocatechol. 4-Fluorocyclohexadiene-cis,cis-1,2-diol-1-carboxylate + NAD+ <=> 4-Fluorocatechol + NADH + CO2 + H+ (R08113, EC 1.3.1.25). Catalysed by dihydroxycyclohexadiene carboxylate dehydrogenase: AB57_1347.
